# Cardiolipin Biosynthesis CL(22:6(4Z,7Z,10Z,13Z,16Z,19Z)/22:5(4Z,7Z,10Z,13Z,16Z)/16:0/16:1(9Z)) (SMP0254444)

Organism: Homo sapiens
Category: Metabolite Pathway / Metabolic

## Description
Cardiolipin (CL) is an important component of the inner mitochondrial membrane where it constitutes about 20% of the total lipid composition. It is essential for the optimal function of numerous enzymes that are involved in mitochondrial energy metabolism (Wikipedia). Cardiolipin biosynthesis occurs mainly in the mitochondria, but there also exists an alternative synthesis route for CDP-diacylglycerol that takes place in the endoplasmic reticulum. This second route may supplement this pathway. All membrane-localized enzymes are coloured dark green in the image. First, dihydroxyacetone phosphate (or glycerone phosphate) from glycolysis is used by the cytosolic enzyme glycerol-3-phosphate dehydrogenase [NAD(+)] to synthesize sn-glycerol 3-phosphate. Second, the mitochondrial outer membrane enzyme glycerol-3-phosphate acyltransferase esterifies an acyl-group to the sn-1 position of sn-glycerol 3-phosphate to form 1-acyl-sn-glycerol 3-phosphate (lysophosphatidic acid or LPA). Third, the enzyme 1-acyl-sn-glycerol-3-phosphate acyltransferase converts LPA into phosphatidic acid (PA or 1,2-diacyl-sn-glycerol 3-phosphate) by esterifying an acyl-group to the sn-2 position of the glycerol backbone. PA is then transferred to the inner mitochondrial membrane to continue cardiolipin synthesis. Fourth, magnesium-dependent phosphatidate cytidylyltransferase catalyzes the conversion of PA into CDP-diacylglycerol. Fifth, CDP-diacylglycerol--glycerol-3-phosphate 3-phosphatidyltransferase synthesizes phosphatidylglycerophosphate (PGP). Sixth, phosphatidylglycerophosphatase and protein-tyrosine phosphatase dephosphorylates PGP to form phosphatidylglycerol (PG). Last, cardiolipin synthase catalyzes the synthesis of cardiolipin by transferring a phosphatidyl group from a second CDP-diacylglycerol to PG. It requires a divalent metal cation cofactor.

## References
PMID 16678169, PMID 21173190, PMID 22409430, PMID 16460752, PMID 24549054, PMID 7772607, PMID 14702039, PMID 17974005